A KEGG organism pathway
Organism: Burkholderia pseudomallei BPC006 (Prokaryotes > Bacteria > Betaproteobacteria > Burkholderia)
Genes are placed on KEGG's reference pathway by orthology. The organism may not use every step.
Only part of this genome's gene assignments is listed here.

Reaction sequence 1 (genes listed for only part of it)
1) Octanoyl-[acp] => [Lipoyl-carrier protein E2]-N6-octanoyl-L-lysine. Octanoyl-[acp] + Lipoyl-carrier protein E2 <=> [Lipoyl-carrier protein E2]-N6-octanoyl-L-lysine + Acyl-carrier protein (R12427, EC 2.3.1.181). Catalysed by lipoyl(octanoyl) transferase: BPC006_I0449.
2) [Lipoyl-carrier protein E2]-N6-octanoyl-L-lysine => Enzyme N6-(dihydrolipoyl)lysine. Reaction R12423.
3) From the substrate of step 1: Octanoyl-[acp] => [Glycine cleavage system H]-N6-octanoyl-L-lysine. Octanoyl-[acp] + Glycine cleavage system H <=> [Glycine cleavage system H]-N6-octanoyl-L-lysine + Acyl-carrier protein (R12428, EC 2.3.1.181). Catalysed by lipoyl(octanoyl) transferase: BPC006_I0449.
4) [Glycine cleavage system H]-N6-octanoyl-L-lysine => Dihydrolipoylprotein. Reaction R12424.

Further reactions
- [Dihydrolipoyllysine-residue acetyltransferase] S-acetyldihydrolipoyllysine => Acetyl-CoA + Enzyme N6-(dihydrolipoyl)lysine. Acetyl-CoA + Enzyme N6-(dihydrolipoyl)lysine <=> CoA + [Dihydrolipoyllysine-residue acetyltransferase] S-acetyldihydrolipoyllysine (R02569, EC 2.3.1.12). Catalysed by pyruvate dehydrogenase E2 component (dihydrolipoyllysine-residue acetyltransferase): BPC006_I2709.
- Enzyme N6-(dihydrolipoyl)lysine <=> Enzyme N6-(lipoyl)lysine. Enzyme N6-(dihydrolipoyl)lysine + NAD+ <=> Enzyme N6-(lipoyl)lysine + NADH + H+ (R07618, EC 1.8.1.4). Catalysed by dihydrolipoyl dehydrogenase: BPC006_I1824, BPC006_I2708, BPC006_II3011.
- Dihydrolipoylprotein <=> Lipoylprotein. Dihydrolipoylprotein + NAD+ <=> Lipoylprotein + NADH + H+ (R03815, EC 1.8.1.4). Catalysed by dihydrolipoyl dehydrogenase: BPC006_I1824, BPC006_I2708, BPC006_II3011.
- Links Enzyme N6-(dihydrolipoyl)lysine + 2-Methylpropanoyl-CoA and [Dihydrolipoyllysine-residue (2-methylpropanoyl)transferase] S-(2-methylpropanoyl)dihydrolipoyllysine. 2-Methylpropanoyl-CoA + Enzyme N6-(dihydrolipoyl)lysine <=> CoA + [Dihydrolipoyllysine-residue (2-methylpropanoyl)transferase] S-(2-methylpropanoyl)dihydrolipoyllysine (R02662, EC 2.3.1.168). Catalysed by 2-oxoisovalerate dehydrogenase E2 component (dihydrolipoyl transacylase): BPC006_II3012.
- Links Enzyme N6-(dihydrolipoyl)lysine + (S)-2-Methylbutanoyl-CoA and [Dihydrolipoyllysine-residue (2-methylpropanoyl)transferase] S-(2-methylbutanoyl)dihydrolipoyllysine. (S)-2-Methylbutanoyl-CoA + Enzyme N6-(dihydrolipoyl)lysine <=> CoA + [Dihydrolipoyllysine-residue (2-methylpropanoyl)transferase] S-(2-methylbutanoyl)dihydrolipoyllysine (R03174, EC 2.3.1.168). Catalysed by 2-oxoisovalerate dehydrogenase E2 component (dihydrolipoyl transacylase): BPC006_II3012.
- Links Enzyme N6-(dihydrolipoyl)lysine + 3-Methylbutanoyl-CoA and [Dihydrolipoyllysine-residue (2-methylpropanoyl)transferase] S-(3-methylbutanoyl)dihydrolipoyllysine. 3-Methylbutanoyl-CoA + Enzyme N6-(dihydrolipoyl)lysine <=> CoA + [Dihydrolipoyllysine-residue (2-methylpropanoyl)transferase] S-(3-methylbutanoyl)dihydrolipoyllysine (R04097, EC 2.3.1.168). Catalysed by 2-oxoisovalerate dehydrogenase E2 component (dihydrolipoyl transacylase): BPC006_II3012.
- 2-Oxoglutarate + Thiamin diphosphate => 3-Carboxy-1-hydroxypropyl-ThPP. 2-Oxoglutarate + Thiamin diphosphate <=> 3-Carboxy-1-hydroxypropyl-ThPP + CO2 (R00621, EC 1.2.4.2). Catalysed by 2-oxoglutarate dehydrogenase E1 component: BPC006_I1822.
- 3-Carboxy-1-hydroxypropyl-ThPP + Enzyme N6-(lipoyl)lysine <=> [Dihydrolipoyllysine-residue succinyltransferase] S-succinyldihydrolipoyllysine + Thiamin diphosphate (R03316, EC 1.2.4.2). Catalysed by 2-oxoglutarate dehydrogenase E1 component: BPC006_I1822.
- Links Thiamin diphosphate + 3-Methyl-2-oxobutanoic acid and 2-Methyl-1-hydroxypropyl-ThPP. 3-Methyl-2-oxobutanoic acid + Thiamin diphosphate <=> 2-Methyl-1-hydroxypropyl-ThPP + CO2 (R07599, EC 1.2.4.4). Catalysed by 2-oxoisovalerate dehydrogenase E1 component subunit alpha: BPC006_II3014; 2-oxoisovalerate dehydrogenase E1 component subunit beta: BPC006_II3013.
- Links 2-Methyl-1-hydroxypropyl-ThPP + Enzyme N6-(lipoyl)lysine and Thiamin diphosphate + [Dihydrolipoyllysine-residue (2-methylpropanoyl)transferase] S-(2-methylpropanoyl)dihydrolipoyllysine. 2-Methyl-1-hydroxypropyl-ThPP + Enzyme N6-(lipoyl)lysine <=> [Dihydrolipoyllysine-residue (2-methylpropanoyl)transferase] S-(2-methylpropanoyl)dihydrolipoyllysine + Thiamin diphosphate (R07600, EC 1.2.4.4). Catalysed by 2-oxoisovalerate dehydrogenase E1 component subunit alpha: BPC006_II3014; 2-oxoisovalerate dehydrogenase E1 component subunit beta: BPC006_II3013.
- Links Thiamin diphosphate + 4-Methyl-2-oxopentanoate and 3-Methyl-1-hydroxybutyl-ThPP. 4-Methyl-2-oxopentanoate + Thiamin diphosphate <=> 3-Methyl-1-hydroxybutyl-ThPP + CO2 (R07601, EC 1.2.4.4). Catalysed by 2-oxoisovalerate dehydrogenase E1 component subunit alpha: BPC006_II3014; 2-oxoisovalerate dehydrogenase E1 component subunit beta: BPC006_II3013.
- Links 3-Methyl-1-hydroxybutyl-ThPP + Enzyme N6-(lipoyl)lysine and Thiamin diphosphate + [Dihydrolipoyllysine-residue (2-methylpropanoyl)transferase] S-(3-methylbutanoyl)dihydrolipoyllysine. 3-Methyl-1-hydroxybutyl-ThPP + Enzyme N6-(lipoyl)lysine <=> [Dihydrolipoyllysine-residue (2-methylpropanoyl)transferase] S-(3-methylbutanoyl)dihydrolipoyllysine + Thiamin diphosphate (R07602, EC 1.2.4.4). Catalysed by 2-oxoisovalerate dehydrogenase E1 component subunit alpha: BPC006_II3014; 2-oxoisovalerate dehydrogenase E1 component subunit beta: BPC006_II3013.
- Links Thiamin diphosphate + (S)-3-Methyl-2-oxopentanoic acid and 2-Methyl-1-hydroxybutyl-ThPP. (S)-3-Methyl-2-oxopentanoic acid + Thiamin diphosphate <=> 2-Methyl-1-hydroxybutyl-ThPP + CO2 (R07603, EC 1.2.4.4). Catalysed by 2-oxoisovalerate dehydrogenase E1 component subunit alpha: BPC006_II3014; 2-oxoisovalerate dehydrogenase E1 component subunit beta: BPC006_II3013.
- Links 2-Methyl-1-hydroxybutyl-ThPP + Enzyme N6-(lipoyl)lysine and Thiamin diphosphate + [Dihydrolipoyllysine-residue (2-methylpropanoyl)transferase] S-(2-methylbutanoyl)dihydrolipoyllysine. 2-Methyl-1-hydroxybutyl-ThPP + Enzyme N6-(lipoyl)lysine <=> [Dihydrolipoyllysine-residue (2-methylpropanoyl)transferase] S-(2-methylbutanoyl)dihydrolipoyllysine + Thiamin diphosphate (R07604, EC 1.2.4.4). Catalysed by 2-oxoisovalerate dehydrogenase E1 component subunit alpha: BPC006_II3014; 2-oxoisovalerate dehydrogenase E1 component subunit beta: BPC006_II3013.
- [Dihydrolipoyllysine-residue succinyltransferase] S-glutaryldihydrolipoyllysine => Enzyme N6-(dihydrolipoyl)lysine + Glutaryl-CoA. Glutaryl-CoA + Enzyme N6-(dihydrolipoyl)lysine <=> CoA + [Dihydrolipoyllysine-residue succinyltransferase] S-glutaryldihydrolipoyllysine (R02571, EC 2.3.1.61). Catalysed by 2-oxoglutarate dehydrogenase E2 component (dihydrolipoamide succinyltransferase): BPC006_I1823.
- [Dihydrolipoyllysine-residue succinyltransferase] S-succinyldihydrolipoyllysine => Succinyl-CoA + Enzyme N6-(dihydrolipoyl)lysine. Succinyl-CoA + Enzyme N6-(dihydrolipoyl)lysine <=> CoA + [Dihydrolipoyllysine-residue succinyltransferase] S-succinyldihydrolipoyllysine (R02570, EC 2.3.1.61). Catalysed by 2-oxoglutarate dehydrogenase E2 component (dihydrolipoamide succinyltransferase): BPC006_I1823.

This pathway is Lipoic acid metabolism - Burkholderia pseudomallei BPC006.
KEGG pathway bpq00785
Class: Metabolism > Metabolism of cofactors and vitamins

Modules complete in this genome
- Lipoic acid biosynthesis, plants and bacteria, octanoyl-ACP => dihydrolipoyl-E2/H (M00881)
